One subsystem of Path2Models BMID000000141990, a genome-scale metabolic model of Rhodococcus erythropolis (strain PR4 / NBRC 100887): 27 reactions and 75 genes.
The model assigns no subsystems; reactions are grouped by the KEGG pathway of their KEGG reaction, so a group may be only a fragment of its pathway. Arrows are two-way because the pipeline did not curate directions.

reaction | equation | compartment | EC | gene rule | PMID
Acetyl-CoA:acetyl-CoA C-acetyltransferase | CoA + acetoacetyl-CoA(4-) <=> 2 acetyl-CoA(4-) | intracellular | 2.3.1.16, 2.3.1.9 | RER_02080 or RER_03800 or RER_08940 or RER_09250 or RER_09300 or RER_11210 or RER_12070 or RER_38940 or RER_42680 or RER_43480 or RER_44940 or RER_44950 or RER_51030 or RER_51850 or RER_52080 or RER_52910 or RER_54820 or pREC1_0066 or pREC1_0072 | -
3-Oxopropanoate:NAD+ oxidoreductase (decarboxylating, CoA-acetylating) | CoA + 3-oxopropanoate + NAD(+) <=> NADH(2-) + CO(2) + acetyl-CoA(4-) | intracellular | 1.2.1.-, 1.2.1.18, 1.2.1.27 | RER_20140 or RER_39550 | -
3-Oxopropanoate:NADP+ oxidoreductase (decarboxylating, CoA-acetylating) | CO(2) + acetyl-CoA(4-) + NADPH <=> CoA + 3-oxopropanoate + NADP(+) | intracellular | 1.2.1.-, 1.2.1.18 | RER_20140 or RER_39550 | -
beta-alanine:2-oxoglutarate aminotransferase | 3-oxopropanoate + L-glutamate <=> beta-alanine zwitterion + 2-oxoglutarate | intracellular | 2.6.1.19, 2.6.1.55 | RER_05820 or RER_55640 or MetaCyc_GHDE_599_MONOMER or MetaCyc_GHDE_5636_MONOMER | -
L-Alanine:3-oxopropanoate aminotransferase | 3-oxopropanoate + L-alanine zwitterion <=> beta-alanine zwitterion + pyruvate | intracellular | 2.6.1.18 | RER_05820 or RER_55640 | -
(2S,3R)-3-hydroxybutane-1,2,3-tricarboxylate pyruvate-lyase (succinate-forming) | pyruvate + succinate(2-) <=> (2S,3R)-3-hydroxybutane-1,2,3-tricarboxylate | intracellular | 4.1.3.30 | RER_50300 or MetaCyc_GHDE_5101_MONOMER | -
(2S,3R)-3-Hydroxybutane-1,2,3-tricarboxylate hydro-lyase | (2S,3R)-3-hydroxybutane-1,2,3-tricarboxylate <=> (Z)-but-2-ene-1,2,3-tricarboxylate + H2O | intracellular | 4.2.1.99 | MetaCyc_GHDE_3102_MONOMER | -
2-Hydroxybutane-1,2,3-tricarboxylate hydro-lyase | (2R,3S)-2-methylcitrate <=> (Z)-but-2-ene-1,2,3-tricarboxylate + H2O | intracellular | 4.2.1.79 | RER_50310 | -
3-oxopropanoate:NADP+ oxidoreductase (CoA-malonylating) | H(+) + malonyl-CoA(5-) + NADPH <=> CoA + 3-oxopropanoate + NADP(+) | intracellular | 1.2.1.-, 1.2.1.18, 1.2.1.75 | RER_20140 or RER_39550 | -
Acetyl-CoA:carbon-dioxide ligase (ADP-forming) | H(+) + malonyl-CoA(5-) + ADP + phosphate <=> acetyl-CoA(4-) + ATP + bicarbonate | intracellular | 6.4.1.2 | RER_45670 or RER_58860 or RER_18310 or RER_21210 | -
Propanoyl-CoA:carbon-dioxide ligase (ADP-forming) | H(+) + (S)-methylmalonyl-CoA(5-) + ADP + phosphate <=> ATP + bicarbonate + propionyl-CoA(4-) | intracellular | 6.4.1.3 | RER_17550 or RER_21310 | -
(S)-Methylmalonate semialdehyde:NAD+ oxidoreductase (CoA-propanoylating) | CoA + NAD(+) + (S)-methylmalonate semialdehyde <=> NADH(2-) + CO(2) + propionyl-CoA(4-) | intracellular | 1.2.1.27 | RER_20140 or RER_39550 | -
3-Oxopropanoate:NAD+ oxidoreductase (decarboxylating, CoA-acetylating) | H(+) + NADH(2-) + (R)-methylmalonyl-CoA(5-) <=> CoA + NAD(+) + (S)-methylmalonate semialdehyde | intracellular | 1.2.1.18 | RER_20140 or RER_39550 | -
2-Hydroxybutyrate:NAD+ oxidoreductase | H(+) + NADH(2-) + 2-oxobutanoate <=> 2-hydroxybutyrate + NAD(+) | intracellular | 1.1.1.27 | RER_42180 | -
Propane-1,3-diol:NAD+ 1-oxidoreductase | H(+) + NADH(2-) + propanal <=> propan-1-ol + NAD(+) | intracellular | 1.1.1.1, 1.1.1.202 | - | -
propanoyl-CoA:phosphate propanoyltransferase | CoA + propanoyl phosphate <=> propionyl-CoA(4-) + phosphate | intracellular | 2.3.1.8, 2.3.1.n10 | RER_14720 | -
Propionyladenylate:CoA propionyltransferase | H(+) + AMP + propionyl-CoA(4-) <=> CoA + propanoyl-AMP(1-) | intracellular | 6.2.1.1, 6.2.1.17 | RER_45700 or RER_04960 or RER_25580 or RER_57420 | -
ATP:propanoate adenylyltransferase | H(+) + ATP + propionate <=> diphosphate(3-) + propanoyl-AMP(1-) | intracellular | 2.8.3.1, 6.2.1.1, 6.2.1.17 | RER_45700 or RER_04960 or RER_25580 or RER_57420 | -
Propanoyl-CoA:(acceptor) 2,3-oxidoreductase | Electron-transferring flavoprotein + propionyl-CoA(4-) <=> a reduced electron-transfer flavoprotein + acryloyl-CoA(4-) | intracellular | 1.3.8.7, 1.3.99.3 | RER_04180 or RER_17530 or RER_23000 or RER_26180 or RER_43050 or RER_46590 or RER_49260 or RER_51920 or RER_54890 or pREC1_0069 or pREL1_0272 | -
3-Hydroxypropionyl-CoA hydro-lyase | H2O + acryloyl-CoA(4-) <=> 3-hydroxypropanoyl-CoA(4-) | intracellular | 4.2.1.116, 4.2.1.17 | RER_03810 or RER_06160 or RER_07970 or RER_08890 or RER_09200 or RER_09350 or RER_17570 or RER_23640 or RER_39510 or RER_39530 or RER_41090 or RER_45400 or RER_46880 or RER_56000 or pREC1_0070 | -
R03158 | H(+) + CoA + 3-hydroxypropanoate <=> 3-hydroxypropanoyl-CoA(4-) + H2O | intracellular | 3.1.2.4 | RER_46680 | -
ATP:propanoate phosphotransferase | ATP + propionate <=> propanoyl phosphate + ADP | intracellular | 2.7.2.1, 2.7.2.15 | RER_14730 | -
1-aminocyclopropane-1-carboxylate aminohydrolase (isomerizing) | NH4(+) + 2-oxobutanoate <=> 1-aminocyclopropanecarboxylic acid zwitterion + H2O | intracellular | 3.5.99.7 | MetaCyc_GHDE_5533_MONOMER | -
Succinate:CoA ligase (ADP-forming) | ADP + phosphate + succinyl-CoA(5-) <=> CoA + succinate(2-) + ATP | intracellular | 6.2.1.4, 6.2.1.5 | RER_44280 or RER_44290 | -
Succinate:CoA ligase (GDP-forming) | H(+) + CoA + succinate(2-) + GTP <=> GDP(2-) + phosphate + succinyl-CoA(5-) | intracellular | 6.2.1.4 | RER_44280 or RER_44290 | -
(R)-Methylmalonyl-CoA CoA-carbonylmutase | succinyl-CoA(5-) <=> (R)-methylmalonyl-CoA(5-) | intracellular | 5.4.99.2 | RER_30880 or RER_30890 | -
Methylmalonyl-CoA epimerase | (R)-methylmalonyl-CoA(5-) <=> (S)-methylmalonyl-CoA(5-) | intracellular | 5.1.99.1 | RER_38950 | -

Subsystem: Propanoate metabolism